Generated by homology with MetaCyc database (JunGeng/Microbiota-D3): pyrimidine deoxyribonucleosides salvage
Organism: Amedibacillus dolichus DSM 3991
3 reactions and 2 genes.

1. 2'-deoxycytidine deaminase, EC 3.5.4.5
   2'-deoxycytidine + H+ + H2O => ammonium + 2'-deoxyuridine  (system)
   Genes: cdd

2. 2'-deoxyuridine kinase;2''-deoxyuridine kinase;2'-deoxyuridinee kinase, EC 2.7.1.145, 2.7.1.21
   ATP + 2'-deoxyuridine => ADP + dUMP + H+  (system)
   Genes: EUBDOL_RS09470

3. thymidine kinase, EC 2.7.1.145, 2.7.1.21
   ATP + thymidine => ADP + H+ + dTMP  (system)
   Genes: EUBDOL_RS09470

Genes: EUBDOL_RS09470, cdd